Nucleotide metabolism - Tahibacter amnicola
KEGG pathway tamn01232
Organism: Tahibacter amnicola (Prokaryotes > Bacteria > other Gammaproteobacteria > Tahibacter)
Genes are placed on KEGG's reference pathway by orthology. The organism may not use every step.
Class: Pathway map

[Deoxyribonucleotide biosynthesis, ADP/GDP/CDP/UDP => dATP/dGTP/dCTP/dUTP (module M00053, complete in this genome)]
(1) ADP => dADP. dADP + Thioredoxin disulfide + H2O <=> Thioredoxin + ADP (R02017, EC 1.17.4.1). Catalysed by ribonucleoside-diphosphate reductase alpha chain: N4264_00385, N4264_25215; ribonucleoside-diphosphate reductase beta chain: N4264_00380.
(2) dADP <=> dATP. ATP + dADP <=> ADP + dATP (R01137, EC 2.7.4.6). Catalysed by nucleoside-diphosphate kinase: ndk (N4264_17880).
(3) New starting compound: GDP => dGDP. dGDP + Thioredoxin disulfide + H2O <=> GDP + Thioredoxin (R02019, EC 1.17.4.1). Catalysed by ribonucleoside-diphosphate reductase alpha chain: N4264_00385, N4264_25215; ribonucleoside-diphosphate reductase beta chain: N4264_00380.
(4) dGDP <=> dGTP. ATP + dGDP <=> ADP + dGTP (R01857, EC 2.7.4.6). Catalysed by nucleoside-diphosphate kinase: ndk.
(5) New starting compound: CDP => dCDP. dCDP + Thioredoxin disulfide + H2O <=> Thioredoxin + CDP (R02024, EC 1.17.4.1). Catalysed by ribonucleoside-diphosphate reductase alpha chain: N4264_00385, N4264_25215; ribonucleoside-diphosphate reductase beta chain: N4264_00380.
(6) dCDP <=> dCTP. ATP + dCDP <=> ADP + dCTP (R02326, EC 2.7.4.6). Catalysed by nucleoside-diphosphate kinase: ndk.
(7) New starting compound: UDP <=> dUDP. dUDP + Thioredoxin disulfide + H2O <=> Thioredoxin + UDP (R02018, EC 1.17.4.1). Catalysed by ribonucleoside-diphosphate reductase alpha chain: N4264_00385, N4264_25215; ribonucleoside-diphosphate reductase beta chain: N4264_00380.
(8) dUDP <=> dUTP. ATP + dUDP <=> ADP + dUTP (R02331, EC 2.7.4.6). Catalysed by nucleoside-diphosphate kinase: ndk.

[Pyrimidine deoxyribonucleotide biosynthesis, UDP => dTTP (module M00938, complete in this genome)]
(1) UDP <=> dUDP. Reaction R02018 (N4264_00385, N4264_25215, N4264_00380), as in step 7 of module M00053.
(2) dUDP <=> dUTP. Reaction R02331 (ndk), as in step 8 of module M00053.
(3) dUTP => dUMP. dUTP + H2O <=> dUMP + Diphosphate (R02100, EC 3.6.1.23). Catalysed by dUTP diphosphatase: dut (N4264_00970).
(4) dUMP => dTMP. dUMP + 5,10-Methylenetetrahydrofolate <=> Dihydrofolate + dTMP (R02101, EC 2.1.1.45). Catalysed by thymidylate synthase: N4264_22355.
(5) dTMP => dTDP. ATP + dTMP <=> ADP + dTDP (R02094, EC 2.7.4.9). Catalysed by dTMP kinase: tmk (N4264_08480).
(6) dTDP <=> dTTP. ATP + dTDP <=> ADP + dTTP (R02093, EC 2.7.4.6). Catalysed by nucleoside-diphosphate kinase: ndk.

[Guanine ribonucleotide biosynthesis, IMP => GDP,GTP (module M00050, complete in this genome)]
(1) IMP => Xanthosine 5'-phosphate. IMP + NAD+ + H2O <=> Xanthosine 5'-phosphate + NADH + H+ (R01130, EC 1.1.1.205). Catalysed by IMP dehydrogenase: guaB (N4264_17800).
(2) Xanthosine 5'-phosphate => GMP. ATP + Xanthosine 5'-phosphate + Ammonia <=> AMP + Diphosphate + GMP (R01230, EC 6.3.5.2). Catalysed by GMP synthase (glutamine-hydrolysing): N4264_02880, guaA (N4264_17795). Alternatively: ATP + Xanthosine 5'-phosphate + L-Glutamine + H2O <=> AMP + Diphosphate + GMP + L-Glutamate (R01231, EC 6.3.5.2). Catalysed by GMP synthase (glutamine-hydrolysing): N4264_02880, guaA.
(3) GMP <=> GDP. ATP + GMP <=> ADP + GDP (R00332, EC 2.7.4.8). Catalysed by guanylate kinase: gmk (N4264_24730).
(4) GDP <=> GTP. ATP + GDP <=> ADP + GTP (R00330, EC 2.7.4.6). Catalysed by nucleoside-diphosphate kinase: ndk.

[Pyrimidine ribonucleotide biosynthesis, UMP => UDP/UTP,CDP/CTP (module M00052, complete in this genome)]
(1) UMP <=> UDP. ATP + UMP <=> ADP + UDP (R00158, EC 2.7.4.22). Catalysed by uridylate kinase: pyrH (N4264_18855).
(2) UDP <=> UTP. ATP + UDP <=> ADP + UTP (R00156, EC 2.7.4.6). Catalysed by nucleoside-diphosphate kinase: ndk.
(3) UTP => CTP. ATP + UTP + Ammonia <=> ADP + Orthophosphate + CTP (R00571, EC 6.3.4.2). Catalysed by CTP synthase: N4264_08740. Alternatively: ATP + UTP + L-Glutamine + H2O <=> ADP + Orthophosphate + CTP + L-Glutamate (R00573, EC 6.3.4.2). Catalysed by CTP synthase: N4264_08740.
(4) CTP <=> CDP. ATP + CDP <=> ADP + CTP (R00570, EC 2.7.4.6). Catalysed by nucleoside-diphosphate kinase: ndk.

[Adenine ribonucleotide biosynthesis, IMP => ADP,ATP (module M00049, complete in this genome)]
(1) IMP => N6-(1,2-Dicarboxyethyl)-AMP. GTP + IMP + L-Aspartate <=> GDP + Orthophosphate + N6-(1,2-Dicarboxyethyl)-AMP (R01135, EC 6.3.4.4). Catalysed by adenylosuccinate synthase: N4264_09370.
(2) N6-(1,2-Dicarboxyethyl)-AMP => AMP. N6-(1,2-Dicarboxyethyl)-AMP <=> Fumarate + AMP (R01083, EC 4.3.2.2). Catalysed by adenylosuccinate lyase: purB (N4264_12430).
(3) AMP <=> ADP. ATP + AMP <=> 2 ADP (R00127, EC 2.7.4.3). Catalysed by adenylate kinase: N4264_05135.
(4) ADP <=> ATP. ATP + NDP <=> ADP + Nucleoside triphosphate (R00331, EC 2.7.4.6). Catalysed by nucleoside-diphosphate kinase: ndk.

[Further reactions]
IMP => Inosine. IMP + H2O <=> Inosine + Orthophosphate (R01126, EC 3.1.3.5). Catalysed by 5'-nucleotidase: N4264_07385; 5'/3'-nucleotidase: surE (N4264_08795).
AMP => Adenosine. AMP + H2O <=> Adenosine + Orthophosphate (R00183, EC 3.1.3.5). Catalysed by 5'-nucleotidase: N4264_07385; 5'/3'-nucleotidase: surE.
Hypoxanthine => Xanthine. Hypoxanthine + NAD+ + H2O <=> Xanthine + NADH + H+ (R01768, EC 1.17.1.4). Catalysed by xanthine dehydrogenase YagR molybdenum-binding subunit: N4264_13650; xanthine dehydrogenase YagS FAD-binding subunit: N4264_13645; xanthine dehydrogenase small subunit: N4264_03195; xanthine dehydrogenase large subunit: xdhB (N4264_03190); xanthine dehydrogenase YagT iron-sulfur-binding subunit: paoA (N4264_13640).
GMP => Guanosine. GMP + H2O <=> Guanosine + Orthophosphate (R01227, EC 3.1.3.5). Catalysed by 5'-nucleotidase: N4264_07385; 5'/3'-nucleotidase: surE.
AMP => Adenine. AMP + H2O <=> Adenine + D-Ribose 5-phosphate (R00182, EC 3.2.2.4). Catalysed by AMP nucleosidase: N4264_05705; pyrimidine/purine-5'-nucleotide nucleosidase: ppnN (N4264_07645).
Adenine => Hypoxanthine. Adenine + H2O <=> Hypoxanthine + Ammonia (R01244, EC 3.5.4.2). Catalysed by adenine deaminase: N4264_03200.
Hypoxanthine => IMP. IMP + Diphosphate <=> Hypoxanthine + 5-Phospho-alpha-D-ribose 1-diphosphate (R01132, EC 2.4.2.8). Catalysed by hypoxanthine phosphoribosyltransferase: N4264_08590.
dGMP => Deoxyguanosine. dGMP + H2O <=> Deoxyguanosine + Orthophosphate (R01968, EC 3.1.3.5). Catalysed by 5'-nucleotidase: N4264_07385; 5'/3'-nucleotidase: surE.
Guanine => GMP. GMP + Diphosphate <=> Guanine + 5-Phospho-alpha-D-ribose 1-diphosphate (R01229, EC 2.4.2.8). Catalysed by hypoxanthine phosphoribosyltransferase: N4264_08590.
dGMP <=> dGDP. ATP + dGMP <=> ADP + dGDP (R02090, EC 2.7.4.8). Catalysed by guanylate kinase: gmk.
CMP => Cytosine. CMP + H2O <=> Cytosine + D-Ribose 5-phosphate (R00510, EC 3.2.2.10). Catalysed by pyrimidine/purine-5'-nucleotide nucleosidase: ppnN.
Cytosine => Uracil. Cytosine + H2O <=> Uracil + Ammonia (R00974, EC 3.5.4.1). Catalysed by cytosine/creatinine deaminase: N4264_03915.
UMP => Uridine. UMP + H2O <=> Uridine + Orthophosphate (R00963, EC 3.1.3.5). Catalysed by 5'-nucleotidase: N4264_07385; 5'/3'-nucleotidase: surE.
UMP => Uracil. UMP + H2O <=> Uracil + D-Ribose 5-phosphate (R12955, EC 3.2.2.10). Catalysed by pyrimidine/purine-5'-nucleotide nucleosidase: ppnN.
CMP => Cytidine. CMP + H2O <=> Cytidine + Orthophosphate (R00511, EC 3.1.3.5). Catalysed by 5'-nucleotidase: N4264_07385; 5'/3'-nucleotidase: surE.
CMP <=> CDP. ATP + CMP <=> ADP + CDP (R00512, EC 2.7.4.25). Catalysed by CMP/dCMP kinase: cmk (N4264_17990).
dUMP => dUDP. ATP + dUMP <=> ADP + dUDP (R02098, EC 2.7.4.9). Catalysed by dTMP kinase: tmk.
dUMP => Deoxyuridine. dUMP + H2O <=> Deoxyuridine + Orthophosphate (R02102, EC 3.1.3.5). Catalysed by 5'-nucleotidase: N4264_07385; 5'/3'-nucleotidase: surE.
Deoxyuridine => dUMP. ATP + Deoxyuridine <=> ADP + dUMP (R02099, EC 2.7.1.21). Catalysed by thymidine kinase: N4264_02740.
dCMP => Deoxycytidine. dCMP + H2O <=> Deoxycytidine + Orthophosphate (R01664, EC 3.1.3.5). Catalysed by 5'-nucleotidase: N4264_07385; 5'/3'-nucleotidase: surE.
dCMP <=> dCDP. ATP + dCMP <=> ADP + dCDP (R01665, EC 2.7.4.25). Catalysed by CMP/dCMP kinase: cmk.
dCTP => dUTP. dCTP + H2O <=> dUTP + Ammonia (R02325, EC 3.5.4.13). Catalysed by dCTP deaminase: dcd (N4264_07865).
dTMP => Thymidine. dTMP + H2O <=> Thymidine + Orthophosphate (R01569, EC 3.1.3.5). Catalysed by 5'-nucleotidase: N4264_07385; 5'/3'-nucleotidase: surE.
Thymidine => dTMP. ATP + Thymidine <=> ADP + dTMP (R01567, EC 2.7.1.21). Catalysed by thymidine kinase: N4264_02740.
dTMP => Thymine. dTMP + H2O <=> Thymine + 2-Deoxy-D-ribose 1-phosphate (R12956, EC 3.2.2.10). Catalysed by pyrimidine/purine-5'-nucleotide nucleosidase: ppnN.
Thymidine <=> Thymine. Thymidine + Orthophosphate <=> Thymine + 2-Deoxy-D-ribose 1-phosphate (R01570, EC 2.4.2.4). Catalysed by thymidine phosphorylase: N4264_14600, N4264_14985.
dTTP => dTMP. dTTP + H2O <=> dTMP + Diphosphate (R11323, EC 3.6.1.9, 3.6.1.-). Catalysed by nucleoside triphosphate diphosphatase: mazG (N4264_22920); nucleoside triphosphate pyrophosphatase: N4264_09930.
Adenosine <=> AMP. ATP + Adenosine <=> ADP + AMP (R00185, EC 2.7.1.20). Catalysed by adenosine kinase: N4264_05235.
Xanthine => Xanthosine 5'-phosphate. Xanthosine 5'-phosphate + Diphosphate <=> Xanthine + 5-Phospho-alpha-D-ribose 1-diphosphate (R02142, EC 2.4.2.8). Catalysed by hypoxanthine phosphoribosyltransferase: N4264_08590.
Xanthosine 5'-phosphate => Xanthosine. Xanthosine 5'-phosphate + H2O <=> Xanthosine + Orthophosphate (R02719, EC 3.1.3.5). Catalysed by 5'-nucleotidase: N4264_07385; 5'/3'-nucleotidase: surE.
ATP => AMP. ATP + H2O <=> AMP + Diphosphate (R00087, EC 3.6.1.9). Catalysed by nucleoside triphosphate diphosphatase: mazG.
GTP => GMP. GTP + H2O <=> GMP + Diphosphate (R00426, EC 3.6.1.9). Catalysed by nucleoside triphosphate diphosphatase: mazG.
UTP => UMP. UTP + H2O <=> UMP + Diphosphate (R00662, EC 3.6.1.9, 3.6.1.-). Catalysed by nucleoside triphosphate diphosphatase: mazG; nucleoside triphosphate pyrophosphatase: N4264_09930; UTP pyrophosphatase: N4264_04555.
CTP => CMP. CTP + H2O <=> CMP + Diphosphate (R00515, EC 3.6.1.9, 3.6.1.-). Catalysed by nucleoside triphosphate diphosphatase: mazG; nucleoside triphosphate pyrophosphatase: N4264_09930.
dIDP <=> dITP. ATP + dIDP <=> ADP + dITP (R03530, EC 2.7.4.6). Catalysed by nucleoside-diphosphate kinase: ndk.
2'-Deoxyinosine 5'-phosphate => Deoxyinosine. 2'-Deoxyinosine 5'-phosphate + H2O <=> Deoxyinosine + Orthophosphate (R12958, EC 3.1.3.5). Catalysed by 5'-nucleotidase: N4264_07385; 5'/3'-nucleotidase: surE.
IDP <=> ITP. ATP + IDP <=> ADP + ITP (R00722, EC 2.7.4.6). Catalysed by nucleoside-diphosphate kinase: ndk.
dAMP <=> dADP. ATP + dAMP <=> ADP + dADP (R01547, EC 2.7.4.3). Catalysed by adenylate kinase: N4264_05135.
dAMP => Deoxyadenosine. dAMP + H2O <=> Deoxyadenosine + Orthophosphate (R02088, EC 3.1.3.5). Catalysed by 5'-nucleotidase: N4264_07385; 5'/3'-nucleotidase: surE.

[Modules complete in this genome]
Adenine ribonucleotide biosynthesis, IMP => ADP,ATP (M00049)
Guanine ribonucleotide biosynthesis, IMP => GDP,GTP (M00050)
Pyrimidine ribonucleotide biosynthesis, UMP => UDP/UTP,CDP/CTP (M00052)
Deoxyribonucleotide biosynthesis, ADP/GDP/CDP/UDP => dATP/dGTP/dCTP/dUTP (M00053)
Pyrimidine deoxyribonucleotide biosynthesis, UDP => dTTP (M00938)
